One subsystem of AGORA2 Campylobacter showae CSUNSWCD, a genome-scale metabolic model of Campylobacter showae CSUNSWCD, version 2.01: 12 reactions and 12 genes.

reaction | equation | compartment | EC | gene rule | PMID
aspartate kinase, irreversible | L-aspartate + ATP → 4-Phospho-L-aspartate + ADP | cytosol | - | 1244083.3.1963.peg | -
aspartate-semialdehyde dehydrogenase | L-Aspartate 4-semialdehyde + NADP+ + phosphate ⇌ 4-Phospho-L-aspartate + H+ + NADPH | cytosol | 1.2.1.11 | 1244083.3.2157_2.peg | -
glycine cleavage complex | S-Aminomethyldihydrolipoylprotein + 5,6,7,8-Tetrahydrofolate → Dihydrolipolprotein + 5,10-Methylenetetrahydrofolate + Ammonium | cytosol | 2.1.2.10 | g.25852.CDS.1294 | -
Glycine Hydroxymethyltransferase, Reversible | L-serine + 5,6,7,8-Tetrahydrofolate ⇌ Glycine + H2O + 5,10-Methylenetetrahydrofolate | cytosol | 2.1.2.1 | 1244083.3.564.peg | -
homoserine dehydrogenase (NADH) | L-homoserine + NAD+ ⇌ L-Aspartate 4-semialdehyde + H+ + NADH | cytosol | 1.1.1.3 | 1244083.3.1517.peg | -
homoserine dehydrogenase (NADPH) | L-homoserine + NADP+ ⇌ L-Aspartate 4-semialdehyde + H+ + NADPH | cytosol | 1.1.1.3 | 1244083.3.1517.peg | -
homoserine kinase | ATP + L-homoserine → ADP + H+ + O-phosphonato-L-homoserine(2-) | cytosol | 2.7.1.39 | 1244083.3.1355_6.peg | -
Threonine Synthase | H2O + O-phosphonato-L-homoserine(2-) → phosphate + L-threonine | cytosol | 4.2.3.1 | - | -
L-Threonine Deaminase | L-threonine → 2-Oxobutanoate + Ammonium | cytosol | 4.3.1.19 | 1244083.3.2023_1.peg | -
3-Phospho-D-glycerateNAD+ 2-oxidoreductase | 3-Phospho-D-glycerate + NAD+ ⇌ 3-phosphonatooxypyruvate(3-) + H+ + NADH | cytosol | 1.1.1.95 | 1244083.3.1787.peg or 1244083.3.621.peg | -
Phosphoserine Transaminase | 3-phosphonatooxypyruvate(3-) + L-glutamate → 2-Oxoglutarate + O-Phospho-L-serine | cytosol | 2.6.1.52 | 1244083.3.1453_2.peg | -
Phosphoserine Phosphatase (L-Serine) | H2O + O-Phospho-L-serine → phosphate + L-serine | cytosol | 3.1.3.3 | 1244083.3.1484_4.peg or 1244083.3.48_4.peg | -

Subsystem: Glycine, serine, alanine, and threonine metabolism